# Exopolysaccharide biosynthesis - Cereibacter sphaeroides ATCC 17025
KEGG pathway rsq00543
Organism: Cereibacter sphaeroides ATCC 17025 (Prokaryotes > Bacteria > Alphaproteobacteria > Cereibacter)
Projected from a reference pathway through KEGG orthologs, so not all of it need apply to this organism.
Class: Metabolism > Glycan biosynthesis and metabolism

## Genes
- Rsph17025_4092: hypothetical protein [K02851; EC 2.7.8.33, 2.7.8.35]
- Rsph17025_0756: serine O-acetyltransferase [K00640; EC 2.3.1.30]
- Rsph17025_1091: serine O-acetyltransferase [K00640; EC 2.3.1.30]
- Rsph17025_3892: serine O-acetyltransferase [K00640; EC 2.3.1.30]
- Rsph17025_1975: Undecaprenyl-phosphate galactose phosphotransferase [K16566]
- Rsph17025_1959: glycosyl transferase, family 2 [K16557; EC 2.4.-.-]
- Rsph17025_1958: hypothetical protein [K16558; EC 2.-.-.-]
- Rsph17025_1960: glycosyl transferase, family 2 [K16556; EC 2.4.-.-]
- Rsph17025_1971: glycosyl transferase, family 2 [K16555; EC 2.4.-.-]
- Rsph17025_1970: glycosyl transferase, family 2 [K16564; EC 2.4.-.-]
- Rsph17025_2946: glycosyl transferase, family 2 [K16562; EC 2.4.-.-]
